Lactobacillus rhamnosus 51B (Tjmoutinho/Lactobacillus): Lysine biosynthesis
Organism: Lacticaseibacillus rhamnosus
8 reactions and 6 genes.
The model file names no subsystems; reactions are grouped by the subsystem or pathway that their identifiers have in BiGG, VMH, KEGG or MetaCyc, so a group may be only a fragment of its pathway.

reaction | equation | compartment | EC | gene rule | PMID
rxn03086_c: Acetyl-L,L-diaminopimelate aminotransferase | 2-Oxoglutarate + N-acetyl-LL-2,6-diaminopimelate <=> L-Glutamate + L-2-Acetamido-6-oxopimelate | cytosol | 2.6.1.- | 1408180_._3_._peg_._2107 or 1408180_._3_._peg_._2963 | -
rxn03030_c: Acetyl-CoA:L-2,3,4,5-tetrahydrodipicolinate N2-acetyltransferase | H2O + Acetyl-CoA + tetrahydrodipicolinate <=> CoA + L-2-Acetamido-6-oxopimelate | cytosol | 2.3.1.89 | 1408180_._3_._peg_._1792 | -
rxn01972_c: N6-Acetyl-LL-2,6-diaminoheptanedioate amidohydrolase | H2O + N-acetyl-LL-2,6-diaminopimelate <=> Acetate + LL-2,6-Diaminopimelate | cytosol | 3.5.1.47 | 1408180_._3_._peg_._1793 | -
rxn01974_c: LL-2,6-Diaminoheptanedioate 2-epimerase | LL-2,6-Diaminopimelate <=> meso-2,6-Diaminopimelate | cytosol | 5.1.1.7 | 1408180_._3_._peg_._1788 | -
rxn00313_c: meso-2,6-diaminoheptanedioate carboxy-lyase (L-lysine-forming) | H+ + meso-2,6-Diaminopimelate <=> CO2 + L-Lysine | cytosol | 4.1.1.20 | 1408180_._3_._peg_._1791 | -
rxn02011_c: UDP-N-acetylmuramoyl-L-alanyl-D-glutamate:(L)-meso-2,6-diaminoheptanedioate gamma-ligase (ADP-forming) | ATP + meso-2,6-Diaminopimelate + UDP-N-acetylmuramoyl-L-alanyl-D-glutamate => ADP + Phosphate + H+ + UDP-N-acetylmuramoyl-L-alanyl-D-gamma-glutamyl-meso-2-6-diaminopimelate | cytosol | 6.3.2.13 | - | -
rxn03164_c: UDP-N-acetylmuramoyl-L-alanyl-D-glutamyl-meso-2,6-diaminoheptanedioate:D-alanyl-D-alanine ligase(ADP-forming) | ATP + Ala-Ala + UDP-N-acetylmuramoyl-L-alanyl-D-gamma-glutamyl-meso-2-6-diaminopimelate => ADP + Phosphate + H+ + UDP-N-acetylmuramoyl-L-alanyl-D-glutamyl-6-carboxy-L-lysyl-D-alanyl- D-alanine | cytosol | 6.3.2.10, 6.3.2.15 | - | -
rxn03012_c: rxn03012 | L-2-Amino-6-oxopimelate => H2O + H+ + tetrahydrodipicolinate | cytosol | 3.5.99.- | - | -

Genes: 1408180_._3_._peg_._2107, 1408180_._3_._peg_._2963, 1408180_._3_._peg_._1792, 1408180_._3_._peg_._1788, 1408180_._3_._peg_._1793, 1408180_._3_._peg_._1791